One subsystem of bin1 (pavan-kumar-s/community_modelling), a genome-scale metabolic model of an organism or community that the file does not name: 26 reactions and 16 genes.

1. (S)-Malate:oxygen oxidoreductase, EC 1.1.5.4, 1.1.3.3
   O2 + L-Malate → H2O2 + Oxaloacetate  (cytosol)
   Genes: NODE_1_1273626_1271986 or NODE_1_136762_138393

2. acetyl-CoA:oxaloacetate C-acetyltransferase (thioester-hydrolysing), EC 2.3.3.16, 2.3.3.1, 4.1.3.7
   H2O + Acetyl-CoA + Oxaloacetate → H+ + CoA + Citrate  (cytosol)
   Genes: NODE_3_497188_495908

3. citrate hydroxymutase, EC 4.2.1.3, 4.2.1.4
   Citrate ⇌ Isocitrate  (cytosol)
   Genes: (NODE_1_668394_671063 or NODE_5_295166_297760) and NODE_5_169580_171742

4. Isocitrate:NADP+ oxidoreductase (decarboxylating), EC 1.1.1.42
   NADP + Isocitrate → CO2 + 2-Oxoglutarate + NADPH  (cytosol)
   Genes: NODE_22_56327_55089

5. Isocitrate:NADP+ oxidoreductase (decarboxylating), EC 1.1.1.42
   NADP + Isocitrate ⇌ H+ + NADPH + Oxalosuccinate  (cytosol)
   Genes: NODE_22_56327_55089

6. oxalosuccinate carboxy-lyase (2-oxoglutarate-forming), EC 1.1.1.42
   H+ + Oxalosuccinate → CO2 + 2-Oxoglutarate  (cytosol)
   Genes: NODE_22_56327_55089

7. Isocitrate:NADP+ oxidoreductase, EC 1.1.1.42
   NADP + D-threo-Isocitric acid ⇌ H+ + NADPH + Oxalosuccinate  (cytosol)
   Genes: NODE_22_56327_55089

8. Isocitrate:NADP+ oxidoreductase, EC 1.1.1.42
   NADP + D-erythro-Isocitric acid ⇌ H+ + NADPH + Oxalosuccinate  (cytosol)
   Genes: NODE_22_56327_55089

9. isocitrate hydro-lyase (cis-aconitate-forming), EC 4.2.1.3, 4.2.1.4
   Isocitrate ⇌ H2O + cis-Aconitate  (cytosol)
   Genes: (NODE_1_668394_671063 or NODE_5_295166_297760) and NODE_5_169580_171742

10. citrate hydro-lyase (cis-aconitate-forming), EC 4.2.1.3, 4.2.1.4
   Citrate ⇌ H2O + cis-Aconitate  (cytosol)
   Genes: (NODE_1_668394_671063 or NODE_5_295166_297760) and NODE_5_169580_171742

11. isocitrate hydro-lyase (cis-aconitate-forming), EC 4.2.1.3, 4.2.1.4
   D-threo-Isocitric acid ⇌ H2O + cis-Aconitate  (cytosol)
   Genes: (NODE_1_668394_671063 or NODE_5_295166_297760) and NODE_5_169580_171742

12. isocitrate hydro-lyase (cis-aconitate-forming), EC 4.2.1.3, 4.2.1.4
   D-erythro-Isocitric acid ⇌ H2O + cis-Aconitate  (cytosol)
   Genes: (NODE_1_668394_671063 or NODE_5_295166_297760) and NODE_5_169580_171742

13. citrate hydroxymutase, EC 4.2.1.3, 4.2.1.4
   Citrate ⇌ D-threo-Isocitric acid  (cytosol)
   Genes: (NODE_1_668394_671063 or NODE_5_295166_297760) and NODE_5_169580_171742

14. Isocitrate:NADP+ oxidoreductase (decarboxylating), EC 1.1.1.42
   NADP + D-threo-Isocitric acid → CO2 + 2-Oxoglutarate + NADPH  (cytosol)
   Genes: NODE_22_56327_55089

15. citrate hydroxymutase, EC 4.2.1.3, 4.2.1.4
   Citrate ⇌ D-erythro-Isocitric acid  (cytosol)
   Genes: (NODE_1_668394_671063 or NODE_5_295166_297760) and NODE_5_169580_171742

16. Isocitrate:NADP+ oxidoreductase (decarboxylating), EC 1.1.1.42
   NADP + D-erythro-Isocitric acid → CO2 + 2-Oxoglutarate + NADPH  (cytosol)
   Genes: NODE_22_56327_55089

17. (S)-malate hydro-lyase (fumarate-forming), EC 4.2.1.2
   L-Malate ⇌ H2O + Fumarate  (cytosol)
   Genes: NODE_1_1316940_1315297 or NODE_1_1283413_1285056 or NODE_1_1315149_1313761 or NODE_7_130583_129150

18. fumarate reductase, EC 1.3.5.1
   Fumarate + Menaquinol 8 → Succinate + Menaquinone 8  (cytosol)
   Genes: (NODE_3_500355_501068 or NODE_3_498573_500336 or NODE_7_152855_151212) and NODE_7_150429_150037

19. fumarate reductase complex (i.e. FRD, involved in anaerobic respiration, repressed in aerobic respiration), EC 1.3.5.1
   Succinate + Ubiquinone-8 → Fumarate + Ubiquinol-8  (cytosol)
   Genes: NODE_3_500355_501068 or NODE_3_498573_500336 or NODE_7_152861_151215

20. fumarate reductase, EC 1.3.5.1
   Fumarate + 2-Demethylmenaquinol 8 → Succinate + 2-Demethylmenaquinone 8  (cytosol)
   Genes: (NODE_3_500355_501068 or NODE_3_498573_500336 or NODE_7_152855_151212) and NODE_7_150429_150037

21. Succinic dehydrogenase, EC 1.3.5.1
   Succinate + Ubiquinone-6 → Fumarate + Ubiquinol-6  (cytosol)
   Genes: NODE_3_500355_501068 or NODE_3_498573_500336 or NODE_7_152861_151215

22. succinate dehydrogenase (menaquinol 7:0 proton), EC 1.3.5.1
   Fumarate [cytosol] + mql7 [extracellular space] ⇌ Succinate [cytosol] + Menaquinone 7 [extracellular space]
   Genes: (NODE_3_500355_501068 or NODE_3_498573_500336 or NODE_7_152855_151212) and NODE_7_150429_150037

23. succinate dehydrogenase (methylmenaquinol 7: 0proton), EC 1.3.5.1
   Fumarate [cytosol] + methymenaquinol 7 [extracellular space] → Succinate [cytosol] + methylmenaquinone 7 [extracellular space]
   Genes: (NODE_3_500355_501068 or NODE_3_498573_500336 or NODE_7_152855_151212) and NODE_7_150429_150037

24. Malate dehydrogenase (menaquinone 8 as acceptor), EC 1.1.5.4, 1.1.3.3
   L-Malate + Menaquinone 8 → Oxaloacetate + Menaquinol 8  (cytosol)
   Genes: NODE_1_1273626_1271986 or NODE_1_136762_138393

25. FAD-dependent malate dehydrogenase, EC 1.1.5.4, 1.1.3.3
   L-Malate + Ubiquinone-8 → Oxaloacetate + Ubiquinol-8  (cytosol)
   Genes: NODE_1_1273626_1271986 or NODE_1_136762_138393

26. MDH4, EC 1.1.5.4, 1.1.3.3
   L-Malate + Menaquinone6 → Oxaloacetate + Menaquinol6  (cytosol)
   Genes: NODE_1_1273626_1271986 or NODE_1_136762_138393

Genes: NODE_22_56327_55089, NODE_3_497188_495908, NODE_1_1273626_1271986, NODE_1_136762_138393, NODE_1_1316940_1315297, NODE_1_1283413_1285056, NODE_1_1315149_1313761, NODE_7_130583_129150, NODE_1_668394_671063, NODE_5_295166_297760, NODE_5_169580_171742, NODE_3_500355_501068, NODE_3_498573_500336, NODE_7_152855_151212, NODE_7_150429_150037, NODE_7_152861_151215

Subsystem: TCA cycle VII (acetate-producers)